One subsystem of 1297617.0 (lanl/friendlyNets), a genome-scale metabolic model of Intestinimonas butyriciproducens: 12 reactions and 16 genes.
The model file names no subsystems; reactions are grouped by the subsystem or pathway that their identifiers have in BiGG, VMH, KEGG or MetaCyc, so a group may be only a fragment of its pathway.

1. D-gluconate hydro-lyase (2-dehydro-3-deoxy-D-gluconate-forming), EC 4.2.1.140, 4.2.1.39
   GLCN => 2-keto-3-deoxygluconate + H2O  (cytosol)
   Genes: SRB521_RS14770 [WP_075704698.1]

2. ATP:2-dehydro-3-deoxy-D-gluconate 6-phosphotransferase, EC 2.7.1.178, 2.7.1.45
   ATP + 2-keto-3-deoxygluconate => ADP + H+ + 2-Keto-3-deoxy-6-phosphogluconate  (cytosol)
   Genes: SRB521_RS01075 [WP_075705081.1] or SRB521_RS15575 [WP_033118304.1]

3. 2-dehydro-3-deoxy-D-gluconate-6-phosphate D-glyceraldehyde-3-phosphate-lyase, EC 4.1.2.-, 4.1.2.14
   2-Keto-3-deoxy-6-phosphogluconate <=> Pyruvate + Glyceraldehyde3-phosphate  (cytosol)
   Genes: eda [WP_116721535.1]

4. sedoheptulose-7-phosphate:D-glyceraldehyde-3-phosphate glyceronetransferase, EC 2.2.1.2
   Sedoheptulose7-phosphate + Glyceraldehyde3-phosphate <=> D-fructose-6-phosphate + D-Erythrose4-phosphate  (cytosol)
   Genes: SRB521_RS15585 [WP_052082754.1]

5. 2-deoxy-D-ribose-5-phosphate acetaldehyde-lyase (D-glyceraldehyde-3-phosphate-forming), EC 4.1.2.4
   deoxyribose-5-phosphate <=> Acetaldehyde + Glyceraldehyde3-phosphate  (cytosol)
   Genes: deoC [WP_033119026.1]

6. Sedoheptulose-7-phosphate:D-glyceraldehyde-3-phosphate glycolaldehyde transferase, EC 2.2.1.1
   Glyceraldehyde3-phosphate + Sedoheptulose7-phosphate <=> ribose-5-phosphate + D-Xylulose5-phosphate  (cytosol)
   Genes: SRB521_RS11835 [WP_116721896.1] or SRB521_RS15595 [WP_058118652.1] or WP_116721922.1

7. D-ribose-5-phosphate aldose-ketose-isomerase, EC 5.3.1.6
   ribose-5-phosphate <=> D-Ribulose5-phosphate  (cytosol)
   Genes: WP_242944005.1 or SRB521_RS01730 [WP_075705188.1] or SRB521_RS15600 [WP_075704814.1]

8. D-Ribulose-5-phosphate 3-epimerase, EC 5.1.3.1
   D-Ribulose5-phosphate <=> D-Xylulose5-phosphate  (cytosol)
   Genes: rpe [WP_075705306.1]

9. ATP:D-ribose-5-phosphate diphosphotransferase, EC 2.7.6.1
   ATP + ribose-5-phosphate <=> AMP + H+ + PRPP  (cytosol)
   Genes: SRB521_RS15635 [WP_033118294.1]

10. TRANSALDOL-RXN, EC 2.2.1.2
   Glyceraldehyde3-phosphate + Sedoheptulose7-phosphate => 6-O-phosphonato-beta-D-fructofuranose + D-Erythrose4-phosphate  (cytosol)

11. ATP:D-ribose 5-phosphotransferase, EC 2.7.1.15
   ATP + D-Ribose => ADP + H+ + ribose-5-phosphate  (cytosol)
   Genes: SRB521_RS01810 [WP_075705201.1] or rbsK [WP_242943941.1]

12. Deoxyribokinase, EC 2.7.1.15
   ADP + H+ + deoxyribose-5-phosphate <=> Thyminose + ATP  (cytosol)
   Genes: SRB521_RS01810 [WP_075705201.1] or rbsK [WP_242943941.1]

Subsystem: Pentose phosphate pathway